Aflatoxin biosynthesis in Candidatus Kinetoplastibacterium oncopeltii TCC290E
Subsystem of Path2Models BMID000000142710, a genome-scale metabolic model of Candidatus Kinetoplastibacterium oncopeltii TCC290E. It holds 1 reaction and 4 genes.
The model assigns no subsystems; reactions are grouped by the KEGG pathway of their KEGG reaction, so a group may be only a fragment of its pathway. Arrows are two-way because the pipeline did not curate directions.

1. Acetyl-CoA:carbon-dioxide ligase (ADP-forming), EC 6.4.1.2
   H(+) + malonyl-CoA(5-) + ADP + phosphate <=> acetyl-CoA(4-) + ATP + bicarbonate  (intracellular)
   Genes: CONE_0043 or CONE_0044 or CONE_0382 or CONE_0719